One subsystem of AGORA 1.03 Marvinbryantia formatexigens I-52, DSM 14469, a genome-scale metabolic model of Marvinbryantia formatexigens I-52, DSM 14469: 20 reactions and 12 genes.

reaction | equation | compartment | EC | gene rule | PMID
dihydroxy-acid dehydratase (2,3-dihydroxy-3-methylbutanoate) | (R)-2,3-Dihydroxy-3-methylbutanoate → 3-methyl-2-oxobutanoate + H2O | cytosol | 4.2.1.9 | 478749.5.peg.1061 or 478749.5.peg.1841 | -
3-methyl-2-oxobutanoate synthase | 3-Carboxy-3-hydroxy-4-methylpentanoate + CoA + H+ ⇌ 3-methyl-2-oxobutanoate + Acetyl-CoA + H2O | cytosol | - | 478749.5.peg.3243 | -
Valine Transaminase | 2-Oxoglutarate + L-valine ⇌ 3-methyl-2-oxobutanoate + L-glutamate(1-) | cytosol | 2.6.1.42, 2.6.1.6 | 478749.5.peg.4202 | -
Isoleucine Transaminase | 2-Oxoglutarate + L-isoleucine ⇌ 3-methyl-2-oxopentanoate + L-glutamate(1-) | cytosol | 2.6.1.42 | 478749.5.peg.4202 | -
Leucine Transaminase | 2-Oxoglutarate + L-leucine ⇌ 4-methyl-2-oxopentanoate + L-glutamate(1-) | cytosol | 2.6.1.42, 2.6.1.6, 2.6.1.67 | 478749.5.peg.4202 | -
3-isopropylmalate dehydrogenase (EC 1.1.1.85) | 3-Carboxy-2-hydroxy-4-methylpentanoate + NAD+ ⇌ 3-Carboxy-4-methyl-2-oxopentanoate + H+ + NADH | cytosol | - | 478749.5.peg.1840 | -
2-Oxo-4-methyl-3-carboxypentanoate decarboxylation | 3-Carboxy-4-methyl-2-oxopentanoate + H+ → 4-methyl-2-oxopentanoate + CO2 | cytosol | 1.1.1.85 | - | -
3-isopropylmalate dehydratase | 3-Carboxy-2-hydroxy-4-methylpentanoate ⇌ 2-Isopropylmaleate + H2O | cytosol | 4.2.1.33 | 478749.5.peg.3246 and 478749.5.peg.3247 | -
2-isopropylmalate hydratase | 2-Isopropylmaleate + H2O ⇌ 3-Carboxy-3-hydroxy-4-methylpentanoate | cytosol | 4.2.1.33 | 478749.5.peg.3246 and 478749.5.peg.3247 | -
ketol-acid reductoisomerase (2,3-dihydroxy-3-methylbutanoate) | (R)-2,3-Dihydroxy-3-methylbutanoate + NADP+ ⇌ (S)-2-Acetolactate + H+ + NADPH | cytosol | 1.1.1.383, 1.1.1.86 | 478749.5.peg.3249 | -
2-Acetolactate pyruvate-lyase (carboxylating) | (S)-2-Acetolactate + Thiamine diphosphate ⇌ Hydroxy ethyl Thiamin diphosphate + pyruvate | cytosol | 2.2.1.6 | (478749.5.peg.2356 and 478749.5.peg.2357) or (478749.5.peg.1842 and 478749.5.peg.3250) | -
(S)-2-Aceto-2-hydroxybutanoate pyruvate-lyase (carboxylating) | 2-Oxobutanoate + Hydroxy ethyl Thiamin diphosphate ⇌ (S)-2-Aceto-2-hydroxybutanoate + Thiamine diphosphate | cytosol | - | (478749.5.peg.2356 and 478749.5.peg.2357) or (478749.5.peg.1842 and 478749.5.peg.3250) | -
(S)-2-Aceto-2-hydroxybutanoate isomerase | (S)-2-Aceto-2-hydroxybutanoate ⇌ (R)-3-Hydroxy-3-methyl-2-oxopentanoate | cytosol | - | 478749.5.peg.3249 | -
(R)-2,3-Dihydroxy-3-methylpentanoate:NADP+ oxidoreductase | (R)-2,3-Dihydroxy-3-methylpentanoate + NADP+ ⇌ (R)-3-Hydroxy-3-methyl-2-oxopentanoate + H+ + NADPH | cytosol | - | 478749.5.peg.3249 | -
ketol-acid reductoisomerase (2-Acetolactate) | (S)-2-Aceto-2-hydroxybutanoate + H+ + NADPH ⇌ (R)-2,3-Dihydroxy-3-methylpentanoate + NADP+ | cytosol | 1.1.1.86 | 478749.5.peg.3249 | -
Dihydroxy-acid dehydratase (2,3-dihydroxy-3-methylpentanoate) | (R)-2,3-Dihydroxy-3-methylpentanoate → 3-methyl-2-oxopentanoate + H2O | cytosol | 4.2.1.9 | 478749.5.peg.1061 or 478749.5.peg.1841 | -
pyruvatethiamin diphosphate acetaldehydetransferase | H+ + pyruvate + Thiamine diphosphate → CO2 + Hydroxy ethyl Thiamin diphosphate | cytosol | - | (478749.5.peg.2356 and 478749.5.peg.2357) or (478749.5.peg.1842 and 478749.5.peg.3250) | -
Lipoamide synthase | S-Acetyldihydrolipoamide + Thiamine diphosphate → Hydroxy ethyl Thiamin diphosphate + lipoamide | cytosol | - | - | -
(S)-2-Acetolactate isomerase | (S)-2-Acetolactate ⇌ 2-Oxo-3-hydroxyisovalerate | cytosol | - | 478749.5.peg.3249 | -
ketol-acid reductoisomerase (2,3-dihydroxy-3-methylbutanoate) | (R)-2,3-Dihydroxy-3-methylbutanoate + NADP+ ⇌ 2-Oxo-3-hydroxyisovalerate + H+ + NADPH | cytosol | - | 478749.5.peg.3249 | -

Subsystem: Valine, leucine, and isoleucine metabolism